SRR9220395.asm1 (Gibbons-Lab/2021_microbiome_course_data): Other Amino Acid Metabolism
Organism: an organism or community that the file does not name
3 reactions and 3 genes.
The model file names no subsystems; reactions are grouped by the subsystem or pathway that their identifiers have in BiGG, VMH, KEGG or MetaCyc, so a group may be only a fragment of its pathway.

1. Amidase, EC 3.5.1.4
   Acetamide + H2O -> Acetate + Ammonium  (cytosol)
   Genes: k141_126_36 or k141_140_22

2. Choline dehydrogenase, EC 1.1.1.1
   Choline + NAD+ -> Betaine aldehyde + H+ + NADH  (cytosol)
   Genes: k141_109_11

3. NH4OH dissociation
   H+ + Ammonium hydroxide <-> H2O + Ammonium  (cytosol)

Genes: k141_126_36, k141_140_22, k141_109_11